Alanine, aspartate and glutamate metabolism in Clostridioides difficile
Subsystem of 1496.0 (lanl/friendlyNets), a genome-scale metabolic model of Clostridioides difficile. It holds 16 reactions and 35 genes.
The model file names no subsystems; reactions are grouped by the subsystem or pathway that their identifiers have in BiGG, VMH, KEGG or MetaCyc, so a group may be only a fragment of its pathway.

reaction | equation | compartment | EC | gene rule | PMID
L-Aspartic acid:oxygen oxidoreductase (deaminating) | O2 + H2O + L-Aspartate => NH3 + H2O2 + Oxaloacetate | cytosol | 1.4.3.16, 1.4.3.2 | WP_262053815.1 | -
L-Aspartate:2-oxoglutarate aminotransferase | 2-Oxoglutarate + L-Aspartate <=> L-Glutamate + Oxaloacetate | cytosol | 2.6.1.1 | WP_003422792.1 or WP_074097349.1 or WP_262053188.1 or WP_022615200.1 or WP_262053838.1 or WP_262053766.1 or WP_077745880.1 or WP_003430809.1 or WP_038811784.1 or WP_003429342.1 or WP_262052915.1 or WP_003422792.1 or WP_003430809.1 or WP_107616071.1 or WP_009897361.1 or WP_077716781.1 or KNZ77_RS18490 [WP_003429271.1] | -
L-Alanine:2-oxoglutarate aminotransferase | 2-Oxoglutarate + L-Alanine <=> Pyruvate + L-Glutamate | cytosol | 2.6.1.2 | KNZ77_RS06500 [WP_003438357.1] | -
L-glutamine:D-fructose-6-phosphate isomerase (deaminating) | L-Glutamine + D-fructose-6-phosphate <=> L-Glutamate + D-Glucosamine phosphate | cytosol | 2.6.1.16 | WP_003420715.1 | -
L-Glutamate:NAD+ oxidoreductase (deaminating) | H2O + NAD + L-Glutamate <=> NADH + NH3 + 2-Oxoglutarate + H+ | cytosol | 1.4.1.2, 1.4.1.3, 1.4.1.4 | gluD [WP_003420866.1] | -
L-Glutamate:NADP+ oxidoreductase (deaminating) | H2O + NADP + L-Glutamate <=> NADPH + NH3 + 2-Oxoglutarate + H+ | cytosol | 1.4.1.3, 1.4.1.4 | WP_262052852.1 | -
L-Glutamate:NADP+ oxidoreductase (transaminating) | NADP + 2 L-Glutamate <=> NADPH + 2-Oxoglutarate + L-Glutamine + H+ | cytosol | 1.4.1.13 | WP_262052852.1 | -
L-aspartate:L-glutamine amido-ligase (AMP-forming) | L-Glutamine + H2O + ATP + L-Aspartate => L-Asparagine + PPi + AMP + L-Glutamate + 2 H+ | cytosol | 6.3.5.4 | WP_262052533.1 or WP_262053055.1 | -
L-Glutamate:ammonia ligase (ADP-forming) | ATP + NH3 + L-Glutamate => ADP + Phosphate + L-Glutamine + H+ | cytosol | 6.3.1.2 | KNZ77_RS06520 [WP_003428202.1] | -
L-Glutamine amidohydrolase | H2O + L-Glutamine => NH3 + L-Glutamate | cytosol | 3.5.1.2, 3.5.1.38, 6.3.5.4 | carA [WP_003429883.1] or WP_262053248.1 or glsA [WP_003417962.1] or WP_262053249.1 or WP_065217728.1 | -
L-Asparagine amidohydrolase | H2O + L-Asparagine => NH3 + L-Aspartate | cytosol | 3.5.1.1, 3.5.1.38 | KNZ77_RS12380 [WP_003431031.1] | -
L-Aspartate:ammonia ligase (AMP-forming) | ATP + NH3 + L-Aspartate => PPi + AMP + 2 H+ + L-Asparagine | cytosol | 6.3.1.1, 6.3.5.4 | WP_262053663.1 | -
aspartate racemase | L-Aspartate <=> D-Aspartate | cytosol | 5.1.1.13 | WP_262052309.1 or WP_262053857.1 | -
L-aspartate 4-carboxy-lyase (L-alanine-forming) | L-Aspartate + H+ => CO2 + L-Alanine | cytosol | 4.1.1.12 | WP_022617147.1 | -
L-Citrulline:L-aspartate ligase (AMP-forming) | Citrulline + ATP + L-Aspartate => PPi + AMP + 2 H+ + L-Argininosuccinate | cytosol | 6.3.4.5 | KNZ77_RS08815 [WP_003439524.1] | -
2-(Nomega-L-arginino)succinate arginine-lyase (fumarate-forming) | L-Argininosuccinate <=> L-Arginine + Fumarate | cytosol | 4.3.2.1 | WP_262053760.1 | -

Genes: WP_262053815.1, WP_262052533.1, WP_262053055.1, KNZ77_RS06500, WP_262053760.1, WP_262053663.1, WP_003420715.1, gluD, WP_262052309.1, WP_262053857.1, KNZ77_RS06520, carA, WP_262053248.1, glsA, WP_262053249.1, WP_065217728.1, WP_262052852.1, WP_003422792.1, WP_074097349.1, WP_262053188.1, WP_022615200.1, WP_262053838.1, WP_262053766.1, WP_077745880.1, WP_003430809.1, WP_038811784.1, WP_003429342.1, WP_262052915.1, WP_107616071.1, WP_009897361.1, WP_077716781.1, KNZ77_RS18490, WP_022617147.1, KNZ77_RS08815, KNZ77_RS12380